NAD phosphorylation and dephosphorylation in Escherichia albertii
Subsystem of Escherichia_albertii_Metacyc (JunGeng/Microbiota-D3), a genome-scale metabolic model of Escherichia albertii. It holds 3 reactions and 4 genes.

reaction | equation | compartment | EC | gene rule | PMID
RXN-5822: NADP phosphatase;NADP+ phosphatase | NADP+ + H2O -> NAD+ + phosphate | system | 3.1.3.2, 3.1.3.1 | WP_044708643.1 | 11395461, 10760156
TRANS-RXN0-277: NAD(P) transhydrogenase;pyridine nucleotide transhydrogenase | NADH + NADP+ -> NAD+ + NADPH | system | 7.1.1.1 | WP_000014030.1 or WP_113622736.1 | -
NAD-KIN-RXN: NAD kinase;NAD(+) kinase | ATP + NAD+ -> ADP + NADP+ + H+ | system | 2.7.1.23 | WP_001059163.1 | -

Genes: WP_044708643.1, WP_000014030.1, WP_113622736.1, WP_001059163.1